One subsystem of Generated from BioCyc Pathway/Genome Database (SystemsBioinformatics/pub-data), a genome-scale metabolic model of Lactiplantibacillus plantarum WCFS1: 10 reactions and 9 genes.
The model file names no subsystems; reactions are grouped by the subsystem or pathway that their identifiers have in BiGG, VMH, KEGG or MetaCyc, so a group may be only a fragment of its pathway.

1. RXN-16909
   hydrogencarbonate + ATP -> carboxyphosphate + ADP  (CCO-CYTOSOL)
   Genes: (lp_0526) or (lp_0527) or (lp_1783) or (lp_1784)
   Note: BIOCYC: RXN-16909

2. RXN-16910
   carboxyphosphate + ammonium -> phosphate + carbamate + 2 H+  (CCO-CYTOSOL)
   Genes: (lp_0526) or (lp_0527) or (lp_1783) or (lp_1784)
   Note: BIOCYC: RXN-16910

3. ATP:carbamate phosphotransferase, EC 2.7.2.-
   carbamate + ATP -> carbamoyl phosphate + ADP  (CCO-CYTOSOL)
   Genes: (lp_0526) or (lp_0527) or (lp_1783) or (lp_1784)
   Note: BIOCYC: RXN-14196

4. Carbamoyl-phosphate:L-aspartate carbamoyltransferase, EC 2.1.3.2
   L-aspartate + carbamoyl phosphate -> N-carbamoyl-L-aspartate + phosphate + H+  (CCO-CYTOSOL)
   Genes: lp_2703
   Note: BIOCYC: ASPCARBTRANS-RXN

5. (S)-Dihydroorotate amidohydrolase, EC 3.5.2.3
   N-carbamoyl-L-aspartate + H+ -> (S)-dihydroorotate + H2O  (CCO-CYTOSOL)
   Genes: lp_2702
   Note: BIOCYC: DIHYDROOROT-RXN

6. rxn07456, EC 6.3.4.16
   hydrogencarbonate + ammonium + 2 ATP -> phosphate + carbamoyl phosphate + 2 ADP + 2 H+  (CCO-CYTOSOL)
   Genes: (lp_0526) or (lp_0527) or (lp_1783) or (lp_1784)
   Note: BIOCYC: RXN-13202

7. Carbon-dioxide:L-glutamine amido-ligase (ADP-forming,, EC 6.3.5.5
   L-glutamine + hydrogencarbonate + H2O + 2 ATP -> L-glutamate + phosphate + carbamoyl phosphate + 2 ADP + 2 H+  (CCO-CYTOSOL)
   Genes: (lp_1784) or (lp_1783) or (lp_0527) or (lp_0526)
   Note: BIOCYC: CARBPSYN-RXN

8. dihydoorotic acid dehydrogenase (quinone8), EC 1.3.5.2
   an electron-transfer quinone [CCO-CYTOSOL] + (S)-dihydroorotate [CCO-IN] -> an electron-transfer quinol [CCO-CYTOSOL] + orotate [CCO-IN]
   Genes: lp_2699
   Note: BIOCYC: DIHYDROOROTATE-DEHYDROGENASE-RXN

9. Orotidine-5'-phosphate:pyrophosphate phosphoribosyltransferase, EC 2.4.2.10
   orotate + 5-phospho-alpha-D-ribose 1-diphosphate -> orotidine 5'-phosphate + diphosphate  (CCO-CYTOSOL)
   Genes: lp_2697
   Note: BIOCYC: OROPRIBTRANS-RXN

10. Orotidine-5'-phosphate carboxy-lyase, EC 4.1.1.23
   orotidine 5'-phosphate + H+ -> UMP + CO2  (CCO-CYTOSOL)
   Genes: lp_2698
   Note: BIOCYC: OROTPDECARB-RXN

Genes: lp_0526, lp_0527, lp_1783, lp_1784, lp_2703, lp_2702, lp_2699, lp_2698, lp_2697

Subsystem: PWY-5686, PWY0-162